Reactions with no subsystem in Acinetobacter baumannii strain 470.2675
Subsystem of iCN718 strain model 470.2675, a genome-scale metabolic model of Acinetobacter baumannii strain 470.2675. It holds 67 reactions and 29 genes.

reaction | equation | compartment | EC | gene rule | PMID
MAN1PT: Mannose 1 phosphate guanylyltransferase | GTP C10H12N5O14P3 + H+ + D-Mannose 1-phosphate <-> GDP-D-mannose + Diphosphate | cytosol | 2.7.7.13 | - | -
EXOPOLYS | 2.794 DTDP-L-rhamnose + 0.265 GDP-D-mannose + 2.117 D-Glucose -> 2.794 DTDP C10H13N2O11P2 + 0.265 UDP C9H11N2O12P2 | cytosol | - | - | -
UMPK: UMP kinase | ATP C10H12N5O13P3 + UMP C9H11N2O9P <-> ADP C10H12N5O10P2 + UDP C9H11N2O12P2 | cytosol | 2.7.4.14, 2.7.4.22, 2.7.4.4 | ABAYE2062 or ABAYE1577 | -
HPYRI: Hydroxypyruvate isomerase | Hydroxypyruvate <-> 2-Hydroxy-3-oxopropanoate | cytosol | 5.3.1.22 | ABAYE3188 | -
ASPO1: L-aspartate oxidase | L-Aspartate + H2O + O2 -> Hydrogen peroxide + Ammonium + Oxaloacetate | cytosol | 1.4.3.16, 1.4.3.2 | ABAYE0935 | -
CPPPGO: Coproporphyrinogen oxidase (O2 required) | Coproporphyrinogen III + 2 H+ + O2 -> 2 CO2 + 2 H2O + Protoporphyrinogen IX | cytosol | 1.3.3.3 | ABAYE0378 | -
ACtr: Acetate transporter | Acetate [extracellular space] -> Acetate [cytosol] | several | - | - | -
PIt: Inorganic phosphate exchange, diffusion | Phosphate [cytosol] -> Phosphate [extracellular space] | several | - | ABAYE2820 | -
DDPGA: 2-dehydro-3-deoxy-phosphogluconate aldolase | 4 Hydroxy 2 oxoglutarate C5H4O6 <-> Glyoxylate + Pyruvate | cytosol | 4.1.3.16, 4.1.3.42 | ABAYE3280 | -
GLYCLTDx: Glycolate dehydrogenase (NAD) | Glyoxylate + H+ + NADH <-> Glycolate C2H3O3 + NAD+ | cytosol | 1.1.1.26, 1.1.1.29, 1.1.1.79 | - | -
GLYCLTDy: Glycolate dehydrogenase (NADP) | Glyoxylate + H+ + NADPH <-> Glycolate C2H3O3 + NADP+ | cytosol | 1.1.1.79 | - | -
MCITL2: Methylisocitrate lyase | Methylisocitrate <-> Pyruvate + Succinate | cytosol | 4.1.3.30 | ABAYE3793 | -
ACLSb: Acetolactate synthase (step 2) | 2-(alpha-Hydroxyethyl)thiamine diphosphate + Pyruvate -> (S)-2-Acetolactate + Thiamine diphosphate | cytosol | - | (ABAYE2836 or ABAYE3239 or ABAYE3240) or ABAYE1030 or ABAYE0157 or (ABAYE1947 and ABAYE1948) | -
PDC | 2-(alpha-Hydroxyethyl)thiamine diphosphate <-> Acetaldehyde + Thiamine diphosphate | cytosol | - | ABAYE1030 | -
GGTP1 | 5-l-glutamyl-peptide + Taurine C2H7NO3S -> 5-l-glutamyl-taurine + Peptide | cytosol | - | ABAYE2905 | -
GGTP2 | 5-l-glutamyl-peptide + Se-methylselenocysteine -> Gamma-gamma-se-methylselenocysteine + Peptide | cytosol | - | ABAYE2905 | -
HBCHLR: (3R)-3-Hydroxybutanoyl-CoA hydro-lyase | (R)-3-Hydroxybutyryl-CoA <-> Crotonoyl-CoA + H2O | cytosol | 4.2.1.55 | ABAYE2836 or ABAYE3239 or ABAYE3240 | -
VALTA: Valine transaminase | 2-Oxoglutarate + L-Valine <-> 3-Methyl-2-oxobutanoate + L-Glutamate | cytosol | 2.6.1.42, 2.6.1.6 | ABAYE0483 | -
PROTEIN | 0.488 L-Alanine + 0.281 L-Arginine + 0.229 L-Asparagine + 0.229 L-Aspartate + 40 ATP C10H12N5O13P3 + 0.087 L-Cysteine + 0.25 L-Glutamine + 0.25 L-Glutamate + 0.582 Glycine + 0.09 L-Histidine + 0.276 L-Isoleucine + 0.428 L-Leucine + 0.326 L-Lysine + 0.146 L-Methionine + 0.176 L-Phenylalanine + 0.21 L-Proline + 0.205 L-Serine + 0.241 L-Threonine + 0.054 L-Tryptophan + 0.131 L-Tyrosine + 0.402 L-Valine -> 40 ADP C10H12N5O10P2 + 40 Phosphate + protein | cytosol | - | - | -
MTAM_1 | 5-Formyltetrahydrofolate + 2 H+ <-> H2O + 5,10-Methenyltetrahydrofolate | cytosol | - | - | -
NAt: Sodium transport (uniport) | Sodium [extracellular space] <-> Sodium [cytosol] | several | - | - | -
O2t: O2 transport  diffusion | O2 [extracellular space] <-> O2 [cytosol] | several | - | - | -
UDCPDPS: Undecaprenyl diphosphate synthase | Farnesyl diphosphate + 8 Isopentenyl diphosphate -> 8 Diphosphate + Undecaprenyl diphosphate | cytosol | 2.5.1, 2.5.1.31, 2.5.1. | - | -
CDPMEK: 4-(cytidine 5'-diphospho)-2-C-methyl-D-erythritol kinase | 4-(cytidine 5'-diphospho)-2-C-methyl-D-erythritol + ATP C10H12N5O13P3 -> 2-phospho-4-(cytidine 5'-diphospho)-2-C-methyl-D-erythritol + ADP C10H12N5O10P2 + H+ | cytosol | 2.7.1.148 | - | -
IPDDI: Isopentenyl-diphosphate D-isomerase | Isopentenyl diphosphate -> Dimethylallyl diphosphate | cytosol | 5.3.3.2 | - | -
DMPPS: 1-hydroxy-2-methyl-2-(E)-butenyl 4-diphosphate reductase (dmpp) | 1-hydroxy-2-methyl-2-(E)-butenyl 4-diphosphate + H+ + NADH -> Dimethylallyl diphosphate + H2O + NAD+ | cytosol | 1.17.1.2 | - | -
ATPS4r: ATP synthase (four protons for one ATP) | ADP C10H12N5O10P2 [cytosol] + 4 H+ [extracellular space] + Phosphate [cytosol] <-> ATP C10H12N5O13P3 [cytosol] + H2O [cytosol] + 3 H+ [cytosol] | several | 3.6.3.14 | - | -
PYR5CD2 | 1-Pyrroline-5-carboxylate + 2 H2O + NADP+ -> L-Glutamate + H+ + NADH | cytosol | - | - | -
ARAB_Lt: L arabinoase extracellular transport | L-Arabinose [extracellular space] -> L-Arabinose [cytosol] | several | - | - | -
GALabc: D-galactose transport via ABC system | ATP C10H12N5O13P3 [cytosol] + D-Galactose [extracellular space] + H2O [cytosol] -> ADP C10H12N5O10P2 [cytosol] + D-Galactose [cytosol] + H+ [cytosol] + Phosphate [cytosol] | several | 3.6.3.17 | - | -
MANabc: Mannose transport via ABC transporter | ATP C10H12N5O13P3 [cytosol] + H2O [cytosol] + D-Mannose [extracellular space] -> ADP C10H12N5O10P2 [cytosol] + H+ [cytosol] + D-Mannose [cytosol] + Phosphate [cytosol] | several | - | - | -
GLYCt: Glycerol transport via channel | Glycerol [cytosol] -> Glycerol [extracellular space] | several | - | - | -
XYLt: D xylose reversible transport | D-Xylose [extracellular space] -> D-Xylose [cytosol] | several | - | - | -
RIBabc: D-ribose transport via ABC system | ATP C10H12N5O13P3 [cytosol] + H2O [cytosol] + D-Ribose [extracellular space] -> ADP C10H12N5O10P2 [cytosol] + H+ [cytosol] + Phosphate [cytosol] + D-Ribose [cytosol] | several | 3.6.3.17 | - | -
RMNabc: L-rhamnose transport (ATP-dependent) | ATP C10H12N5O13P3 [cytosol] + H2O [cytosol] + L-Rhamnose [extracellular space] -> ADP C10H12N5O10P2 [cytosol] + H+ [cytosol] + Phosphate [cytosol] + L-Rhamnose [cytosol] | several | - | - | -
ASPDTDe: D-aspartate transport, extracellular | D-Aspartate [cytosol] -> D-Aspartate [extracellular space] | several | - | - | -
MALTTRabc: Maltotriose transport via ABC system | ATP C10H12N5O13P3 [cytosol] + H2O [cytosol] + Maltotriose C18H32O16 [extracellular space] -> ADP C10H12N5O10P2 [cytosol] + H+ [cytosol] + Maltotriose C18H32O16 [cytosol] + Phosphate [cytosol] | several | 3.6.3 | - | -
INSTabc: Inositol transport in via ABC transport | ATP C10H12N5O13P3 [cytosol] + H2O [cytosol] + Myo-Inositol [extracellular space] -> ADP C10H12N5O10P2 [cytosol] + H+ [cytosol] + Myo-Inositol [cytosol] + Phosphate [cytosol] | several | - | - | -
PPAt6: Propionate transport inout via proton symport | H+ [extracellular space] + Propionate (n-C3:0) [extracellular space] -> H+ [cytosol] + Propionate (n-C3:0) [cytosol] | several | - | - | -
MAL_Dt2: D malate transport in via proton symport | H+ [extracellular space] + D-Malate [extracellular space] -> H+ [cytosol] + D-Malate [cytosol] | several | - | - | -
PYRt2: Pyruvate transport in via proton symport | H+ [extracellular space] + Pyruvate [extracellular space] -> H+ [cytosol] + Pyruvate [cytosol] | several | - | - | -
LACLt2 | L-Lactate [extracellular space] <-> L-Lactate [cytosol] | several | - | ABAYE3799 | -
2OBUT_Et: 2-Oxobutanoate transport (transport mechanism unknown - evidence from biolog data) | 2-Oxobutanoate [extracellular space] <-> 2-Oxobutanoate [cytosol] | several | - | - | -
OBTFL: 2-Oxobutanoate formate lyase | 2-Oxobutanoate + CoA -> Formate + Propanoyl-CoA | cytosol | 2.3.1, 2.3.1.54 | - | -
GART: GAR transformylase-T | ATP C10H12N5O13P3 + Formate + N1-(5-Phospho-D-ribosyl)glycinamide -> ADP C10H12N5O10P2 + N2-Formyl-N1-(5-phospho-D-ribosyl)glycinamide + H+ + Phosphate | cytosol | 2.1.2, 2.1.2.- | ABAYE2179 | -
FGFT | N2-Formyl-N1-(5-phospho-D-ribosyl)glycinamide + 3 H+ + 5,6,7,8-Tetrahydrofolate -> N1-(5-Phospho-D-ribosyl)glycinamide + H2O + 5,10-Methenyltetrahydrofolate | cytosol | - | ABAYE0888 or ABAYE2179 | -
PUNP1: Purine-nucleoside phosphorylase (Adenosine) | Adenosine + Phosphate <-> Adenine + Alpha-D-Ribose 1-phosphate | cytosol | 2.4.2.1 | ABAYE0062 | -
GLYO1: Glycine oxidase | Glycine + H2O + O2 -> Glyoxylate + Hydrogen peroxide + Ammonium | cytosol | 1.4.3.19, 1.4.3.3 | ABAYE2910 | -
HPOXR | 2 Hydrogen peroxide -> 2 H2O + 2 O2 | cytosol | - | - | -
MCA: Methyl cis aconitase | 2-Methylcitrate -> Methylisocitrate | cytosol | - | - | -
OCDOR: 3-oxopropionyl-CoA:NAD+ oxidoreductase | H+ + Malonyl CoA C24H33N7O19P3S + NADPH -> 3-oxopropionyl-CoA + H2O + NADP+ | cytosol | - | - | -
HPCOR: 3-hydroxypropionyl-CoA:NADP+ oxidoreductase | 3-oxopropionyl-CoA + H+ + NADPH -> 3-Hydroxypropionyl-CoA + NADP+ | cytosol | 1.1.1.- | - | -
CITL: Citrate lyase | Citrate -> Acetate + Oxaloacetate | cytosol | 4.1.3.6 | - | -
GLCD | D-Glucose + NADP+ -> D-Gluconate + NADPH | cytosol | - | ABAYE0351 | -
ARApts | Phosphoenolpyruvate [cytosol] + D-Xylose [extracellular space] -> Pyruvate [cytosol] + D-Xylulose 5-phosphate [cytosol] | several | - | - | -
XYLpts | D-Xylose [extracellular space] -> D-Xylulose 5-phosphate [cytosol] | several | - | - | -
NARK: Nitrite transport, extracellular | Nitrite [extracellular space] -> Nitrite [cytosol] | several | - | ABAYE1150 or ABAYE1725 or ABAYE1768 or ABAYE1785 | -
DNA | 4.4 ATP C10H12N5O13P3 + 0.987 DATP C10H12N5O12P3 + 0.631 DCTP C9H12N3O13P3 + 0.631 DGTP C10H12N5O13P3 + 0.987 DTTP C10H13N2O14P3 -> 4.4 ADP C10H12N5O10P2 + 4.4 Phosphate + 3.237 Diphosphate | cytosol | - | - | -
DNADRAIN: Dna sink transport reaction | -> | several | - | - | -
RNA | 2.045 ATP C10H12N5O13P3 + 0.686 CTP C9H12N3O14P3 + 0.92 GTP C10H12N5O14P3 + 0.689 UTP C9H11N2O15P3 -> 1.25 ADP C10H12N5O10P2 + 1.25 Phosphate + 3.091 Diphosphate + RNA c | cytosol | - | - | -
CAV | 0.163 CoA + 0.159 FAD + 0.274 FMN C17H19N4O9P + 0.405 Menaquinone 8 + 0.188 NAD+ + 0.168 NADP+ + 0.739 Pyridoxine + 0.281 5,6,7,8-Tetrahydrofolate -> Cav c | cytosol | - | - | -
PHOSPHOLIPID | 0.12 2-Acyl-sn-glycero-3-phosphoethanolamine (n-C16:0) + 0.168 Cardiolipin (tetrahexadecanoyl, n-C16:0) + 0.548 Phosphatidylethanolamine (dihexadecanoyl, n-C16:0) + 0.302 Phosphatidylglycerol (dihexadecanoyl, n-C16:0) -> Phospholipid c | cytosol | - | - | -
LIPIDS | 0.157 Beta hydroxy dodecanoic acid + 0.058 Decanoyl acyl carrier protein + 0.185 Dodecanoyl-ACP + 0.067 Heptadecanoyl-ACP + 0.06 Heptadecenoyl-ACP + 1.082 Hexanoyl acyl carrier protein + 0.74 Hexadecenoyl-ACP + 0.032 Octanoyl acyl carrier protein + 1.443 Octadecenoyl-ACP + 0.012 Pentadecanoyl-ACP + 0.013 Tetradecanoyl-ACP -> 3.692 Acyl carrier protein + Lipids c | cytosol | - | - | -
LPS_1 | 0.079 Beta hydroxy dodecanoic acid + 0.071 Beta hydroxy tetradecanoic acid + 0.037 Dodecanoyl-ACP + 0.018 DTDP-L-rhamnose + 0.821 D-Glucose + 0.014 Hexanoyl acyl carrier protein + 0.182 3-Deoxy-D-manno-2-octulosonate + 0.009 Octanoyl acyl carrier protein + 0.008 Octadecenoyl-ACP + 0.255 UDP N acetyl D galactosamine C17H25N3O17P2 + 0.365 UDP-N-acetyl-D-glucosamine + 0.656 UDPgalactose -> 0.068 Acyl carrier protein + 0.068 DTDP C10H13N2O11P2 + Lps c + 1.276 UDP C9H11N2O12P2 | cytosol | - | - | -
MHPGLUT2: 5-methyltetrahydropteroyltriglutamate methyltransferase | S-Adenosyl-L-homocysteine + H+ + 5 Methyltetrahydropteroyltri L glutamate C25H36N8O12 -> S-Adenosyl-L-methionine + Tetrahydropteroyltri L glutamate C24H34N8O12 | cytosol | - | - | -
ABAH | 2-Octaprenyl-3-methyl-6-methoxy- 1,4-benzoquinol + S-Adenosyl-L-methionine <-> S-Adenosyl-L-homocysteine + H+ + Ubiquinone-8 | cytosol | - | ABAYE3834 | -
HCYSMT: Homocysteine S-methyltransferase | S-Adenosyl-L-methionine + L-Homocysteine -> S-Adenosyl-L-homocysteine + H+ + L-Methionine | cytosol | 2.1.1, 2.1.1.10 | ABAYE2871 | -